Streptomycin biosynthesis in Thermotoga maritima MSB8
Subsystem of Thermotoga maritima MSB8 (ModelSEED/ProjectNotebooks), a genome-scale metabolic model of Thermotoga maritima MSB8. It holds 6 reactions and 4 genes.
The model file names no subsystems; reactions are grouped by the subsystem or pathway that their identifiers have in BiGG, VMH, KEGG or MetaCyc, so a group may be only a fragment of its pathway.

1. dTTP:alpha-D-glucose-1-phosphate thymidylyltransferase, EC 2.7.7.24
   TTP + Glucose-1-phosphate ⇌ dTDPglucose + PPi  (cytosol)
   Genes: GAP

2. dTDPglucose 4,6-hydro-lyase, EC 4.2.1.46
   dTDPglucose → H2O + dTDP-4-oxo-6-deoxy-D-glucose  (cytosol)
   Genes: INITIAL

3. dTDP-4-dehydro-6-deoxy-D-glucose 3,5-epimerase, EC 5.1.3.13
   dTDP-4-oxo-6-deoxy-D-glucose ⇌ dTDP-4-oxo-L-rhamnose  (cytosol)
   Genes: INITIAL

4. dTDP-6-deoxy-L-mannose:NADP+ 4-oxidoreductase, EC 1.1.1.133
   dTDP-rhamnose + NADP ⇌ dTDP-4-oxo-L-rhamnose + H+ + NADPH  (cytosol)
   Genes: INITIAL

5. ATP:D-glucose 6-phosphotransferase, EC 2.7.1.1, 2.7.1.2
   ATP + D-Glucose ⇌ ADP + D-glucose-6-phosphate  (cytosol)
   Genes: peg_1453

6. 1D-myo-Inositol 3-phosphate phosphahydrolase, EC 3.1.3.25
   H2O + Inositol 3-phosphate → Phosphate + H+ + L-Inositol  (cytosol)
   Genes: peg_1400

Genes: GAP, INITIAL, peg_1453, peg_1400